818.0 (lanl/friendlyNets): Riboflavin metabolism
Organism: Bacteroides thetaiotaomicron
10 reactions and 5 genes.
The model file names no subsystems; reactions are grouped by the subsystem or pathway that their identifiers have in BiGG, VMH, KEGG or MetaCyc, so a group may be only a fragment of its pathway.

- D-Ribulose5-phosphate => Formate + 3-4-dihydroxy-2-butanone4-phosphate + H+ in the cytosol. D-ribulose 5-phosphate formate-lyase (L-3,4-dihydroxybutan-2-one 4-phosphate-forming) (EC 4.1.99.12), encoded by WP_048696671.1.
- 4--1-D-Ribitylamino-5-aminouracil + 3-4-dihydroxy-2-butanone4-phosphate => 6-7-Dimethyl-8--1-D-ribityllumazine + 2 H2O + Phosphate + H+ in the cytosol. 5-amino-6-(D-ribitylamino)uracil butanedionetransferase (EC 2.5.1.78), encoded by ribH.
- H+ + 2 6-7-Dimethyl-8--1-D-ribityllumazine => Riboflavin + 4--1-D-Ribitylamino-5-aminouracil in the cytosol. 6,7-Dimethyl-8-(1-D-ribityl)lumazine:6,7-dimethyl-8-(1-D-ribityl)lumazine 2,3-butanediyltransferase (EC 2.5.1.9), encoded by WP_008766638.1.
- Riboflavin + ATP => FMN + ADP + H+ in the cytosol. ATP:riboflavin 5'-phosphotransferase (EC 2.7.1.26), encoded by WP_055230028.1.
- ATP + FMN => PPi + FAD in the cytosol. ATP:FMN adenylyltransferase (EC 2.7.7.2), encoded by WP_055230028.1.
- 3 H2O + GTP => 2,5-Diamino-6-(5'-phosphoribosylamino)-4-pyrimidineone + PPi + Formate + 3 H+ in the cytosol. GTP 7,8-8,9-dihydrolase (diphosphate-forming) (EC 3.5.4.25), encoded by WP_048696671.1.
- H2O + H+ + 2,5-Diamino-6-(5'-phosphoribosylamino)-4-pyrimidineone => 5-Amino-6--5-phosphoribosylaminouracil + NH3 in the cytosol. 2,5-Diamino-6-hydroxy-4-(5-phosphoribosylamino)-pyrimidine 2-aminohydrolase (EC 3.5.4.26), encoded by WP_061473598.1.
- 5-Amino-6--5-phosphoribitylaminouracil + NADP <=> NADPH + H+ + 5-Amino-6--5-phosphoribosylaminouracil in the cytosol. 5-amino-6-(5-phosphoribitylamino)uracil:NADP+ 1'-oxidoreductase (EC 1.1.1.193), encoded by WP_061473598.1.
- NADH + H+ + 2,5-Diamino-6-(5'-phosphoribosylamino)-4-pyrimidineone => NAD + 2,5-diamino-6-ribitylamino-4(3H)-pyrimidinone 5'-phosphate in the cytosol. 2,5-diamino-6-(5-phospho-D-ribitylamino)pyrimidin-4(3H)-one:NAD+ 1'-oxidoreductase (EC 1.1.1.302), no gene assigned.
- 2,5-diamino-6-ribitylamino-4(3H)-pyrimidinone 5'-phosphate + H2O + H+ => NH3 + 5-Amino-6--5-phosphoribitylaminouracil in the cytosol. 2,5-diamino-6-ribitylamino-4(3H)-pyrimidinone 5'-phosphate deaminase (EC 3.5.4.-), encoded by WP_061473598.1.